C4GEM_v3 (hageman/DigiGEM): Lipoic acid metabolism
Organism: an organism or community that the file does not name
4 reactions.

reaction | equation | compartment | EC | gene rule | PMID
R07766_c: LIP2 (LIPOYLTRANSFERASE 2) | Apoprotein + Octanoyl-[acp] => Protein N6-(octanoyl)lysine | cytosol | 2.3.1.181 | - | -
R07767_c: LIP1 (LIPOIC ACID SYNTHASE 1); lipoic acid synthase | Protein N6-(octanoyl)lysine + 2 S-Adenosyl-L-methionine => 2 5'-Deoxyadenosine + 2 L-Methionine + Protein N6-(lipoyl)lysine | cytosol | 2.8.1.8 | - | -
R07768_c: LIP1 (LIPOIC ACID SYNTHASE 1); lipoic acid synthase | Octanoyl-[acp] + 2 S-Adenosyl-L-methionine => 2 5'-Deoxyadenosine + 2 L-Methionine + Lipoyl-[acp] | cytosol | 2.8.1.8 | - | -
R07769_c: LIP2 (LIPOYLTRANSFERASE 2) | Apoprotein + Lipoyl-[acp] => Protein N6-(lipoyl)lysine | cytosol | 2.3.1.181 | - | -